Membrane Lipid Metabolism in an organism or community that the file does not name
Subsystem of SRR9219986.asm1 (Gibbons-Lab/2021_microbiome_course_data), a genome-scale metabolic model of an organism or community that the file does not name. It holds 57 reactions and 23 genes.
The model file names no subsystems; reactions are grouped by the subsystem or pathway that their identifiers have in BiGG, VMH, KEGG or MetaCyc, so a group may be only a fragment of its pathway.

1. Acyl-CoA dehydrogenase (octadecanoyl-CoA)
   FAD + Stearoyl-CoA (n-C18:0CoA) ⇌ FADH2 + Trans-Octadec-2-enoyl-CoA  (cytosol)
   Genes: k141_119_155 or k141_206_45

2. 3-cis-2-trans-enoyl-CoA isomerase, EC 5.3.3.8
   Octadecenoyl-CoA (n-C18:1CoA) ⇌ Trans-Octadec-2-enoyl-CoA  (cytosol)
   Genes: k141_119_152 or k141_23_17 or k141_55_71 or k141_82_23

3. 3-hydroxyacyl-CoA dehydratase (3-hydroxyoctadecanoyl-CoA), EC 4.2.1.134, 4.2.1.17
   (S)-3-Hydroxyoctadecanoyl-CoA ⇌ H2O + Trans-Octadec-2-enoyl-CoA  (cytosol)
   Genes: k141_119_152 or k141_23_17 or k141_23_97 or k141_55_71 or k141_82_23

4. 3-cis-2-trans-enoyl-CoA isomerase, EC 5.3.3.8
   Tetradecenoyl-CoA (n-C14:1CoA) ⇌ Trans-Tetradec-2-enoyl-CoA  (cytosol)
   Genes: k141_119_152 or k141_23_17 or k141_55_71 or k141_82_23

5. Acyl-CoA dehydrogenase (tetradecanoyl-CoA), EC 1.3.3.6, 1.3.8.7, 1.3.8.8, 1.3.8.9, 1.3.99.-, 1.3.99.3
   FAD + Tetradecanoyl-CoA (n-C14:0CoA) ⇌ FADH2 + Trans-Tetradec-2-enoyl-CoA  (cytosol)
   Genes: k141_119_155 or k141_206_45

6. 3-hydroxyacyl-CoA dehydratase (3-hydroxytetradecanoyl-CoA), EC 4.2.1.17, 4.2.1.74
   (S)-3-Hydroxytetradecanoyl-CoA ⇌ H2O + Trans-Tetradec-2-enoyl-CoA  (cytosol)
   Genes: k141_119_152 or k141_23_17 or k141_23_97 or k141_55_71 or k141_57_45 or k141_82_23

7. 3-cis-2-trans-enoyl-CoA isomerase, EC 5.3.3.8
   Hexadecenoyl-CoA (n-C16:1CoA) ⇌ Trans-Hexadec-2-enoyl-CoA  (cytosol)
   Genes: k141_119_152 or k141_23_17 or k141_55_71 or k141_82_23

8. Acyl-CoA dehydrogenase (hexadecanoyl-CoA), EC 1.3.3.6, 1.3.8.7, 1.3.8.8, 1.3.8.9, 1.3.99.-, 1.3.99.3
   FAD + Palmitoyl-CoA (n-C16:0CoA) ⇌ FADH2 + Trans-Hexadec-2-enoyl-CoA  (cytosol)
   Genes: k141_119_155 or k141_206_45

9. 3-hydroxyacyl-CoA dehydratase (3-hydroxyhexadecanoyl-CoA), EC 4.2.1.17, 4.2.1.74
   (S)-3-Hydroxyhexadecanoyl-CoA ⇌ H2O + Trans-Hexadec-2-enoyl-CoA  (cytosol)
   Genes: k141_119_152 or k141_23_17 or k141_23_97 or k141_55_71 or k141_57_45 or k141_82_23

10. 3-ketoacyl-CoA thiolase
   3-Oxododecanoyl-CoA + CoA → Acetyl-CoA + Decanoyl-CoA (n-C10:0CoA)  (cytosol)
   Genes: k141_23_98 or k141_251_31 or k141_82_22

11. Acetyl-CoA C-acetyltransferase, EC 2.3.1.9
   2 Acetyl-CoA ⇌ Acetoacetyl-CoA + CoA  (cytosol)
   Genes: k141_161_23 or k141_23_98 or k141_251_31 or k141_82_22

12. 3-hydroxyacyl-CoA dehydrogenase (acetoacetyl-CoA), EC 1.1.1.35
   Acetoacetyl-CoA + H+ + NADH ⇌ (S)-3-Hydroxybutanoyl-CoA + NAD+  (cytosol)
   Genes: k141_23_97 or k141_59_66 or k141_82_23

13. 3-hydroxyacyl-CoA dehydratase (3-hydroxybutanoyl-CoA), EC 4.2.1.150, 4.2.1.17, 4.2.1.55
   (S)-3-Hydroxybutanoyl-CoA ⇌ Crotonoyl-CoA + H2O  (cytosol)
   Genes: k141_119_152 or k141_23_17 or k141_23_97 or k141_55_71 or k141_82_23

14. Acyl-CoA dehydrogenase (butanoyl-CoA)
   Crotonoyl-CoA + FADH2 → Butanoyl-CoA + FAD  (cytosol)
   Genes: k141_172_77 or k141_172_81

15. Acetyl-CoA C-acyltransferase (butanoyl-CoA) (r), EC 2.3.1.16, 2.3.1.9
   Acetyl-CoA + Butanoyl-CoA ⇌ 3-Oxohexanoyl-CoA + CoA  (cytosol)
   Genes: k141_161_23 or k141_23_98 or k141_251_31 or k141_82_22

16. 3-ketoacyl-CoA thiolase
   3-Oxohexanoyl-CoA + CoA → Acetyl-CoA + Butanoyl-CoA  (cytosol)
   Genes: k141_23_98 or k141_251_31 or k141_82_22

17. Acetyl-CoA C-acyltransferase (hexanoyl-CoA) (r), EC 2.3.1.9
   Acetyl-CoA + Hexanoyl-CoA (n-C6:0CoA) ⇌ 3-Oxooctanoyl-CoA + CoA  (cytosol)
   Genes: k141_161_23 or k141_23_98 or k141_251_31 or k141_82_22

18. 3-ketoacyl-CoA thiolase
   3-Oxooctanoyl-CoA + CoA → Acetyl-CoA + Hexanoyl-CoA (n-C6:0CoA)  (cytosol)
   Genes: k141_23_98 or k141_251_31 or k141_82_22

19. Acetyl-CoA C-acyltransferase (octanoyl-CoA) (r), EC 2.3.1.16, 2.3.1.9
   Acetyl-CoA + Octanoyl-CoA (n-C8:0CoA) ⇌ 3-Oxodecanoyl-CoA + CoA  (cytosol)
   Genes: k141_161_23 or k141_23_98 or k141_251_31 or k141_82_22

20. 3-ketoacyl-CoA thiolase
   3-Oxodecanoyl-CoA + CoA → Acetyl-CoA + Octanoyl-CoA (n-C8:0CoA)  (cytosol)
   Genes: k141_23_98 or k141_251_31 or k141_82_22

21. Acetyl-CoA C-acyltransferase (decanoyl-CoA) (r), EC 2.3.1.9
   Acetyl-CoA + Decanoyl-CoA (n-C10:0CoA) ⇌ 3-Oxododecanoyl-CoA + CoA  (cytosol)
   Genes: k141_161_23 or k141_23_98 or k141_251_31 or k141_82_22

22. 3-hydroxyacyl-CoA dehydrogenase (3-oxododecanoyl-CoA), EC 1.1.1.211, 1.1.1.35
   3-Oxododecanoyl-CoA + H+ + NADH ⇌ (S)-3-Hydroxydodecanoyl-CoA + NAD+  (cytosol)
   Genes: k141_23_97 or k141_82_23

23. 3-hydroxyacyl-CoA dehydratase (3-hydroxydodecanoyl-CoA), EC 4.2.1.17, 4.2.1.74
   (S)-3-Hydroxydodecanoyl-CoA ⇌ Trans-Dodec-2-enoyl-CoA + H2O  (cytosol)
   Genes: k141_119_152 or k141_23_17 or k141_23_97 or k141_55_71 or k141_82_23

24. Acyl-CoA dehydrogenase (dodecanoyl-CoA), EC 1.3.3.6, 1.3.8.7, 1.3.8.8, 1.3.99.-, 1.3.99.3
   Dodecanoyl-CoA (n-C12:0CoA) + FAD ⇌ Trans-Dodec-2-enoyl-CoA + FADH2  (cytosol)
   Genes: k141_119_155 or k141_206_45

25. 3-hydroxyacyl-CoA dehydrogenase (3-oxododecanoyl-CoA), EC 1.1.1.211, 1.1.1.35
   (S)-3-Hydroxydodecanoyl-CoA + NAD+ → 3-Oxododecanoyl-CoA + H+ + NADH  (cytosol)
   Genes: k141_23_97 or k141_82_23

26. Acetyl-CoA C-acyltransferase (dodecanoyl-CoA) (r), EC 2.3.1.16, 2.3.1.9
   Acetyl-CoA + Dodecanoyl-CoA (n-C12:0CoA) ⇌ 3-Oxotetradecanoyl-CoA + CoA  (cytosol)
   Genes: k141_161_23 or k141_23_98 or k141_251_31 or k141_82_22

27. 3-ketoacyl-CoA thiolase
   3-Oxotetradecanoyl-CoA + CoA → Acetyl-CoA + Dodecanoyl-CoA (n-C12:0CoA)  (cytosol)
   Genes: k141_23_98 or k141_251_31 or k141_82_22

28. Acetyl-CoA C-acyltransferase (tetradecanoyl-CoA) (r), EC 2.3.1.155, 2.3.1.16, 2.3.1.9
   Acetyl-CoA + Tetradecanoyl-CoA (n-C14:0CoA) ⇌ 3-Oxohexadecanoyl-CoA + CoA  (cytosol)
   Genes: k141_161_23 or k141_23_98 or k141_251_31 or k141_82_22

29. 3-ketoacyl-CoA thiolase
   3-Oxohexadecanoyl-CoA + CoA → Acetyl-CoA + Tetradecanoyl-CoA (n-C14:0CoA)  (cytosol)
   Genes: k141_23_98 or k141_251_31 or k141_82_22

30. Acetyl-CoA acyltransferase (hexadecanoyl-CoA), (r)
   3-Oxooctadecanoyl-CoA + CoA ⇌ Acetyl-CoA + Palmitoyl-CoA (n-C16:0CoA)  (cytosol)
   Genes: k141_161_23 or k141_23_98 or k141_251_31 or k141_82_22

31. Acetyl-CoA carboxylase, EC 6.4.1.2
   Acetyl-CoA + ATP + Bicarbonate → ADP + H+ + Malonyl CoA + Phosphate  (cytosol)
   Genes: k141_221_50 or k141_23_71 or k141_6_28 or k141_6_29 or (k141_221_50 and k141_6_28) or (k141_23_71 and k141_6_28) or (k141_6_28 and k141_6_29) or (k141_221_50 and k141_23_71 and k141_6_28 and k141_6_29)

32. Malonyl-CoA-ACP transacylase, EC 2.3.1.-, 2.3.1.0, 2.3.1.39, 2.3.1.85, 2.3.1.86
   Acyl carrier protein + Malonyl CoA ⇌ CoA + Malonyl-[acyl-carrier protein]  (cytosol)
   Genes: k141_108_12 or k141_223_69 or (k141_223_67 and k141_223_69)

33. Acetyl-CoA:oxalate CoA-transferase
   Acetyl-CoA + Oxalate ⇌ Acetate + Oxalyl-CoA  (cytosol)
   Genes: k141_32_6

34. Acetyl-CoA C-acyltransferase (3-oxovaleryl-CoA)
   Acetyl-CoA + Propanoyl-CoA ⇌ 3-Ocopentanoyl-CoA + CoA  (cytosol)
   Genes: k141_161_23 or k141_251_31 or k141_82_22

35. 3-hydroxyacyl-CoA dehydrogenase (3-hydroxyacyl-CoA dehydrogenase (3-oxovaleryl-CoA))
   3-Ocopentanoyl-CoA + H+ + NADH ⇌ 3-Hydroxypentoyl-CoA + NAD+  (cytosol)
   Genes: k141_82_23

36. 3-hydroxyacyl-CoA dehydratase (3-hydroxypentanoyl-CoA)
   3-Hydroxypentoyl-CoA ⇌ H2O + Pent-2-enoyl-CoA  (cytosol)
   Genes: k141_119_152 or k141_23_17 or k141_55_71 or k141_82_23

37. 3-hydroxyacyl-CoA dehydrogenase (3-oxohexadecanoyl-CoA), EC 1.1.1.211, 1.1.1.35
   3-Oxohexadecanoyl-CoA + H+ + NADH ⇌ (S)-3-Hydroxyhexadecanoyl-CoA + NAD+  (cytosol)
   Genes: k141_23_97 or k141_82_23

38. 3-hydroxyacyl-CoA dehydrogenase (3-oxohexadecanoyl-CoA), EC 1.1.1.211, 1.1.1.35
   (S)-3-Hydroxyhexadecanoyl-CoA + NAD+ → 3-Oxohexadecanoyl-CoA + H+ + NADH  (cytosol)
   Genes: k141_23_97 or k141_82_23

39. 3-hydroxyacyl-CoA dehydrogenase (3-oxotetradecanoyl-CoA), EC 1.1.1.211, 1.1.1.35
   3-Oxotetradecanoyl-CoA + H+ + NADH ⇌ (S)-3-Hydroxytetradecanoyl-CoA + NAD+  (cytosol)
   Genes: k141_23_97 or k141_82_23

40. 3-hydroxyacyl-CoA dehydrogenase (3-oxotetradecanoyl-CoA), EC 1.1.1.211, 1.1.1.35
   (S)-3-Hydroxytetradecanoyl-CoA + NAD+ → 3-Oxotetradecanoyl-CoA + H+ + NADH  (cytosol)
   Genes: k141_23_97 or k141_82_23

41. Acyl-CoA dehydrogenase (octanoyl-CoA), EC 1.3.3.6, 1.3.8.7, 1.3.8.8, 1.3.99.-, 1.3.99.3
   FAD + Octanoyl-CoA (n-C8:0CoA) ⇌ FADH2 + Trans-Oct-2-enoyl-CoA  (cytosol)
   Genes: k141_119_155 or k141_206_45

42. 3-hydroxyacyl-CoA dehydratase (3-hydroxyoctanoyl-CoA), EC 4.2.1.17, 4.2.1.74
   (S)-3-Hydroxyoctanoyl-CoA ⇌ H2O + Trans-Oct-2-enoyl-CoA  (cytosol)
   Genes: k141_119_152 or k141_23_17 or k141_23_97 or k141_55_71 or k141_57_45 or k141_82_23

43. 3-hydroxyacyl-CoA dehydrogenase (3-oxodecanoyl-CoA), EC 1.1.1.211, 1.1.1.35
   3-Oxodecanoyl-CoA + H+ + NADH ⇌ (S)-3-Hydroxydecanoyl-CoA + NAD+  (cytosol)
   Genes: k141_23_97 or k141_82_23

44. 3-hydroxyacyl-CoA dehydratase (3-hydroxydecanoyl-CoA), EC 4.2.1.17, 4.2.1.74
   (S)-3-Hydroxydecanoyl-CoA ⇌ Trans-Dec-2-enoyl-CoA + H2O  (cytosol)
   Genes: k141_119_152 or k141_23_17 or k141_23_97 or k141_55_71 or k141_57_45 or k141_82_23

45. Acyl-CoA dehydrogenase (decanoyl-CoA), EC 1.3.99.3
   Decanoyl-CoA (n-C10:0CoA) + FAD ⇌ Trans-Dec-2-enoyl-CoA + FADH2  (cytosol)
   Genes: k141_119_155 or k141_206_45

46. 3-hydroxyacyl-CoA dehydrogenase (3-oxodecanoyl-CoA), EC 1.1.1.211, 1.1.1.35
   (S)-3-Hydroxydecanoyl-CoA + NAD+ → 3-Oxodecanoyl-CoA + H+ + NADH  (cytosol)
   Genes: k141_23_97 or k141_82_23

47. Acyl-CoA dehydrogenase (hexanoyl-CoA), EC 1.3.99.3
   FAD + Hexanoyl-CoA (n-C6:0CoA) ⇌ FADH2 + Trans-Hex-2-enoyl-CoA  (cytosol)
   Genes: k141_119_155 or k141_206_45

48. 3-hydroxyacyl-CoA dehydratase (3-hydroxyhexanoyl-CoA), EC 4.2.1.17, 4.2.1.74
   (S)-3-Hydroxyhexanoyl-CoA ⇌ H2O + Trans-Hex-2-enoyl-CoA  (cytosol)
   Genes: k141_119_152 or k141_23_17 or k141_23_97 or k141_55_71 or k141_57_45 or k141_82_23

49. 3-hydroxyacyl-CoA dehydrogenase (3-oxooctanoyl-CoA), EC 1.1.1.211, 1.1.1.35
   3-Oxooctanoyl-CoA + H+ + NADH ⇌ (S)-3-Hydroxyoctanoyl-CoA + NAD+  (cytosol)
   Genes: k141_23_97 or k141_82_23

50. 3-hydroxyacyl-CoA dehydrogenase (3-oxooctanoyl-CoA), EC 1.1.1.211, 1.1.1.35
   (S)-3-Hydroxyoctanoyl-CoA + NAD+ → 3-Oxooctanoyl-CoA + H+ + NADH  (cytosol)
   Genes: k141_23_97 or k141_82_23

51. Acyl-CoA dehydrogenase (butanoyl-CoA), EC 1.3.3.6, 1.3.8.1, 1.3.8.7, 1.3.99.-, 1.3.99.3
   Butanoyl-CoA + FAD → Crotonoyl-CoA + FADH2  (cytosol)
   Genes: k141_119_155 or k141_206_45

52. 3-hydroxyacyl-CoA dehydrogenase (3-oxohexanoyl-CoA), EC 1.1.1.211, 1.1.1.35
   3-Oxohexanoyl-CoA + H+ + NADH ⇌ (S)-3-Hydroxyhexanoyl-CoA + NAD+  (cytosol)
   Genes: k141_23_97 or k141_82_23

53. 3-hydroxyacyl-CoA dehydrogenase (3-oxohexanoyl-CoA), EC 1.1.1.211, 1.1.1.35
   (S)-3-Hydroxyhexanoyl-CoA + NAD+ → 3-Oxohexanoyl-CoA + H+ + NADH  (cytosol)
   Genes: k141_23_97 or k141_82_23

54. 3-hydroxyacyl-CoA dehydrogenase (acetoacetyl-CoA), EC 1.1.1.35
   (S)-3-Hydroxybutanoyl-CoA + NAD+ → Acetoacetyl-CoA + H+ + NADH  (cytosol)
   Genes: k141_23_97 or k141_82_23

55. 3-ketoacyl-CoA thiolase, EC 2.3.1.9
   Acetoacetyl-CoA + CoA → 2 Acetyl-CoA  (cytosol)
   Genes: k141_23_98 or k141_251_31 or k141_82_22

56. 3-hydroxyacyl-CoA dehydrogenase (3-oxooctadecanoyl-CoA), peroxisomal, EC 1.1.1.35
   3-Oxooctadecanoyl-CoA + H+ + NADH ⇌ (S)-3-Hydroxyoctadecanoyl-CoA + NAD+  (cytosol)
   Genes: k141_23_97 or k141_82_23

57. 3-hydroxyacyl-CoA dehydrogenase (3-oxooctadecanoyl-CoA), EC 1.1.1.35
   (S)-3-Hydroxyoctadecanoyl-CoA + NAD+ → 3-Oxooctadecanoyl-CoA + H+ + NADH  (cytosol)
   Genes: k141_119_152 or k141_23_97 or k141_82_23